Alanine, aspartate and glutamate metabolism in Lactiplantibacillus plantarum
Subsystem of Lactobacillus plantarum strain CRL 1506 (Tjmoutinho/Lactobacillus), a genome-scale metabolic model of Lactiplantibacillus plantarum. It holds 14 reactions and 19 genes.
The model file names no subsystems; reactions are grouped by the subsystem or pathway that their identifiers have in BiGG, VMH, KEGG or MetaCyc, so a group may be only a fragment of its pathway.

- H2O + NADP + 4-Oxobutanoate => NADPH + Succinate + 2 H+ in the cytosol. Succinate-semialdehyde:NADP+ oxidoreductase (EC 1.2.1.16, 1.2.1.79), encoded by 1590_._167_._peg_._2246.
- H2O + N-Acetyl-L-aspartate <=> Acetate + L-Aspartate in the cytosol. N-Acetyl-L-aspartate amidohydrolase (EC 3.5.1.15), encoded by 1590_._167_._peg_._2460.
- H2O + ATP + L-Aspartate + L-Glutamine => PPi + AMP + L-Glutamate + 2 H+ + L-Asparagine in the cytosol. L-aspartate:L-glutamine amido-ligase (AMP-forming) (EC 6.3.5.4), encoded by 1590_._167_._peg_._489.
- ATP + NH3 + L-Glutamate => ADP + Phosphate + L-Glutamine + H+ in the cytosol. L-Glutamate:ammonia ligase (ADP-forming) (EC 6.3.1.2), encoded by 1590_._167_._peg_._2389.
- H2O + NADP + L-Glutamate <=> NADPH + NH3 + 2-Oxoglutarate + H+ in the cytosol. L-Glutamate:NADP+ oxidoreductase (deaminating) (EC 1.4.1.3, 1.4.1.4), encoded by 1590_._167_._peg_._2989.
- 2-Oxoglutarate + L-Aspartate <=> L-Glutamate + Oxaloacetate in the cytosol. L-Aspartate:2-oxoglutarate aminotransferase (EC 2.6.1.1), encoded by 1590_._167_._peg_._2135 or 1590_._167_._peg_._2514 or 1590_._167_._peg_._2515 or 1590_._167_._peg_._2883 or 1590_._167_._peg_._587 or 1590_._167_._peg_._890 or 1590_._167_._peg_._892.
- L-Glutamate + H+ => CO2 + GABA in the cytosol. L-glutamate 1-carboxy-lyase (4-aminobutanoate-forming) (EC 4.1.1.15), encoded by 1590_._167_._peg_._2008.
- H2O + L-Asparagine => NH3 + L-Aspartate in the cytosol. L-Asparagine amidohydrolase (EC 3.5.1.1, 3.5.1.38), encoded by 1590_._167_._peg_._2559.
- ATP + NH3 + L-Aspartate => PPi + AMP + 2 H+ + L-Asparagine in the cytosol. L-Aspartate:ammonia ligase (AMP-forming) (EC 6.3.1.1, 6.3.5.4), encoded by 1590_._167_._peg_._509.
- ATP + L-Aspartate + Citrulline <=> PPi + AMP + 2 H+ + L-Argininosuccinate in the cytosol. L-Citrulline:L-aspartate ligase (AMP-forming) (EC 6.3.4.5), encoded by 1590_._167_._peg_._1291.
- L-Argininosuccinate <=> L-Arginine + Fumarate in the cytosol. 2-(Nomega-L-arginino)succinate arginine-lyase (fumarate-forming) (EC 4.3.2.1), encoded by 1590_._167_._peg_._1292.
- L-Aspartate <=> NH3 + Fumarate in the cytosol. L-Aspartate ammonia-lyase (EC 3.5.1.38, 4.3.1.1), encoded by 1590_._167_._peg_._2695.
- H2O + NAD + 4-Oxobutanoate => NADH + Succinate + 2 H+ in the cytosol. Succinate-semialdehyde:NAD+ oxidoreductase (EC 1.2.1.16, 1.2.1.24), encoded by 1590_._167_._peg_._2246.
- H2O + 2 ATP + CO2 + NH3 <=> 2 ADP + Phosphate + 3 H+ + Carbamoylphosphate in the cytosol. Carbon-dioxide:ammonia ligase (ADP-forming,carbamate-phosphorylating) (EC 6.3.4.16, 6.3.4.16-), encoded by 1590_._167_._peg_._67.